Cardiolipin Biosynthesis CL(18:1(9Z)/18:1(9Z)/18:2(9Z,12Z)/18:3(6Z,9Z,12Z)) (SMP0084767, PW085785)

Organism: Caenorhabditis elegans
Category: Metabolic

Description
Cardiolipin (CL) is an important component of the inner mitochondrial membrane where it constitutes about 20% of the total lipid composition. It is essential for the optimal function of numerous enzymes that are involved in mitochondrial energy metabolism (Wikipedia). Cardiolipin biosynthesis occurs mainly in the mitochondria, but there also exists an alternative synthesis route for CDP-diacylglycerol that takes place in the endoplasmic reticulum. This second route may supplement this pathway. All membrane-localized enzymes are coloured dark green in the image. First, dihydroxyacetone phosphate (or glycerone phosphate) from glycolysis is used by the cytosolic enzyme glycerol-3-phosphate dehydrogenase [NAD(+)] to synthesize sn-glycerol 3-phosphate. Second, the mitochondrial outer membrane enzyme glycerol-3-phosphate acyltransferase esterifies an acyl-group to the sn-1 position of sn-glycerol 3-phosphate to form 1-acyl-sn-glycerol 3-phosphate (lysophosphatidic acid or LPA). Third, the enzyme 1-acyl-sn-glycerol-3-phosphate acyltransferase converts LPA into phosphatidic acid (PA or 1,2-diacyl-sn-glycerol 3-phosphate) by esterifying an acyl-group to the sn-2 position of the glycerol backbone. PA is then transferred to the inner mitochondrial membrane to continue cardiolipin synthesis. Fourth, magnesium-dependent phosphatidate cytidylyltransferase catalyzes the conversion of PA into CDP-diacylglycerol. Fifth, CDP-diacylglycerol--glycerol-3-phosphate 3-phosphatidyltransferase synthesizes phosphatidylglycerophosphate (PGP). Sixth, phosphatidylglycerophosphatase and protein-tyrosine phosphatase dephosphorylates PGP to form phosphatidylglycerol (PG). Last, cardiolipin synthase catalyzes the synthesis of cardiolipin by transferring a phosphatidyl group from a second CDP-diacylglycerol to PG.

Reactions
1. NADH + Dihydroxyacetone phosphate + Hydrogen Ion => NAD + Glycerol 3-phosphate; enzyme: Glycerol-3-phosphate dehydrogenase [NAD(+)], cytoplasmic (gpdh-2)
2. Oleoyl-CoA + Glycerol 3-phosphate => Coenzyme A + LPA(18:1(9Z)/0:0); enzyme: Probable glycerol-3-phosphate acyltransferase, mitochondrial (acl-6)
3. LPA(18:1(9Z)/0:0) + Oleoyl-CoA => Coenzyme A + PA(18:1(9Z)/18:1(9Z)); enzyme: Putative 1-acyl-sn-glycerol-3-phosphate acyltransferase acl-1 (acl-1)
4. Transport: PA(18:1(9Z)/18:1(9Z)) [Mitochondrial Outer Membrane] => PA(18:1(9Z)/18:1(9Z)) [Mitochondrial Inner Membrane]
5. Cytidine triphosphate + PA(18:1(9Z)/18:1(9Z)) => CDP-DG(18:1(9Z)/18:1(9Z)) + Pyrophosphate; enzyme: Phosphatidate cytidylyltransferase (cdgs-1); EC 2.7.7.41
6. CDP-DG(18:1(9Z)/18:1(9Z)) + Glycerol 3-phosphate => Cytidine monophosphate + PGP(18:1(9Z)/18:1(9Z)); enzyme: CDP-diacylglycerol--glycerol-3-phosphate 3-phosphatidyltransferase (pgs-1); EC 2.7.8.5
7. Water + PGP(18:1(9Z)/18:1(9Z)) => PG(18:1(9Z)/18:1(9Z)) + Phosphate; enzyme: Uncharacterized protein (F13D11.3)
8. CDP-DG(18:2(9Z,12Z)/18:3(6Z,9Z,12Z)) + PG(18:1(9Z)/18:1(9Z)) => Cytidine monophosphate + CL(18:1(9Z)/18:1(9Z)/18:2(9Z,12Z)/18:3(6Z,9Z,12Z)); enzyme: Probable cardiolipin synthase (CMP-forming) (crls-1)

Linked pathways
Glycolysis via Dihydroxyacetone phosphate

Proteins
Probable glycerol-3-phosphate dehydrogenase 2 (gpdh-2, P34517); Probable cardiolipin synthase (CMP-forming) (crls-1, O01916); Uncharacterized protein (F13D11.3, Q19388); CDP-diacylglycerol--glycerol-3-phosphate 3-phosphatidyltransferase (pgs-1, Q9BL79); Phosphatidate cytidylyltransferase (cdgs-1, P53439); Putative 1-acyl-sn-glycerol-3-phosphate acyltransferase acl-1 (acl-1, Q93841); Probable glycerol-3-phosphate acyltransferase, mitochondrial (acl-6, Q22949)

Metabolites
CDP-DG(18:1(9Z)/18:1(9Z)); CDP-DG(18:2(9Z,12Z)/18:3(6Z,9Z,12Z)); CL(18:1(9Z)/18:1(9Z)/18:2(9Z,12Z)/18:3(6Z,9Z,12Z)); Coenzyme A; Cytidine monophosphate; Cytidine triphosphate; Dihydroxyacetone phosphate; Glycerol 3-phosphate; Hydrogen Ion; LPA(18:1(9Z)/0:0); NAD; NADH; Oleoyl-CoA; PA(18:1(9Z)/18:1(9Z)); PG(18:1(9Z)/18:1(9Z)); PGP(18:1(9Z)/18:1(9Z)); Phosphate; Pyrophosphate; Water